Lactobacillus fermentum strain BFE 6620 (Tjmoutinho/Lactobacillus): Citrate cycle (TCA cycle)
Organism: Limosilactobacillus fermentum
3 reactions and 3 genes.
The model file names no subsystems; reactions are grouped by the subsystem or pathway that their identifiers have in BiGG, VMH, KEGG or MetaCyc, so a group may be only a fragment of its pathway.

1. (S)-malate hydro-lyase (fumarate-forming) (rxn00799_c), EC 4.2.1.2
   L-Malate ⇌ H2O + Fumarate  (cytosol)
   Genes: 1613_._137_._peg_._1304

2. Isocitrate:NADP+ oxidoreductase (decarboxylating) (rxn01387_c), EC 1.1.1.42
   NADP + Isocitrate ⇌ NADPH + H+ + Oxalosuccinate  (cytosol)
   Genes: 1613_._137_._peg_._464 or 1613_._137_._peg_._465

3. oxalosuccinate carboxy-lyase (2-oxoglutarate-forming) (rxn00199_c), EC 1.1.1.42, 4.1.1.-
   H+ + Oxalosuccinate → CO2 + 2-Oxoglutarate  (cytosol)
   Genes: 1613_._137_._peg_._464 or 1613_._137_._peg_._465

Genes: 1613_._137_._peg_._464, 1613_._137_._peg_._465, 1613_._137_._peg_._1304